# Metabolic pathways - Oxalobacter formigenes (part 5 of 5)
KEGG pathway ofo01100
Organism: Oxalobacter formigenes (Prokaryotes > Bacteria > Betaproteobacteria > Oxalobacter)
The steps and any description are KEGG's general ones. This genome's genes are matched to them by orthology.

Further reactions
* CDP <=> CMP. ATP + CMP <=> ADP + CDP (R00512, EC 2.7.4.25). Catalysed by CMP/dCMP kinase: cmk (BRW83_0467).
* dCTP <=> dUTP. dCTP + H2O <=> dUTP + Ammonia (R02325, EC 3.5.4.13). Catalysed by dCTP deaminase: dcd (BRW83_0833).
* dUDP <=> dUMP. ATP + dUMP <=> ADP + dUDP (R02098, EC 2.7.4.9). Catalysed by dTMP kinase: tmk.
* dUMP <=> dCMP. dCMP + H2O <=> dUMP + Ammonia (R01663, EC 3.5.4.12). Catalysed by dCMP deaminase: BRW83_1229.
* dUTP <=> UTP. UTP + Formate <=> dUTP + CO2 + H2O (R11635, EC 1.1.98.6). Catalysed by ribonucleoside-triphosphate reductase (formate): nrdD.
* CTP <=> dCTP. CTP + Formate <=> dCTP + CO2 + H2O (R11636, EC 1.1.98.6). Catalysed by ribonucleoside-triphosphate reductase (formate): nrdD.
* L-Serine <=> Dehydroalanine. L-Serine <=> Dehydroalanine + H2O (R00590, EC 4.3.1.17). Catalysed by L-serine dehydratase: sdhA, sdhB.
* L-Serine <=> 5,10-Methylenetetrahydromethanopterin. L-Serine + 5,6,7,8-Tetrahydromethanopterin <=> 5,10-Methylenetetrahydromethanopterin + Glycine + H2O (R09099, EC 2.1.2.1). Catalysed by glycine hydroxymethyltransferase: glyA.
* D-Glycerate <=> 2-Hydroxy-3-oxopropanoate. D-Glycerate + NAD+ <=> 2-Hydroxy-3-oxopropanoate + NADH + H+ (R01745, EC 1.1.1.60). Catalysed by 2-hydroxy-3-oxopropionate reductase: glxR_1 (BRW83_0357), glxR_2 (BRW83_0557).
* D-Glycerate <=> 2-Hydroxy-3-oxopropanoate. D-Glycerate + NADP+ <=> 2-Hydroxy-3-oxopropanoate + NADPH + H+ (R01747, EC 1.1.1.60). Catalysed by 2-hydroxy-3-oxopropionate reductase: glxR_1, glxR_2.
* N-Acetyl-D-glucosamine <=> N-Acetyl-alpha-D-glucosamine 1-phosphate. N-Acetyl-D-glucosamine + ATP <=> N-Acetyl-alpha-D-glucosamine 1-phosphate + ADP (R08968, EC 2.7.1.162, 2.7.1.-). Catalysed by N-acetylmuramate 1-kinase: BRW83_0549.
* Chitobiose <=> N-Acetyl-D-glucosamine. Chitobiose + H2O <=> 2 N-Acetyl-D-glucosamine (R00022, EC 3.2.1.52). Catalysed by beta-N-acetylhexosaminidase: nagZ (BRW83_0783).
* Hydroxyproline <=> L-1-Pyrroline-3-hydroxy-5-carboxylate. Hydroxyproline + NAD+ <=> L-1-Pyrroline-3-hydroxy-5-carboxylate + NADH + H+ (R03291, EC 1.5.1.2). Catalysed by pyrroline-5-carboxylate reductase: proC.
* Hydroxyproline <=> L-1-Pyrroline-3-hydroxy-5-carboxylate. Hydroxyproline + NADP+ <=> L-1-Pyrroline-3-hydroxy-5-carboxylate + NADPH + H+ (R03293, EC 1.5.1.2). Catalysed by pyrroline-5-carboxylate reductase: proC.
* alpha-D-Ribose 1-phosphate <=> D-Ribose 5-phosphate (R01057, EC 5.4.2.2). Catalysed by phosphoglucomutase: pgm.
* UMP <=> UTP. UTP + H2O <=> UMP + Diphosphate (R00662, EC 3.6.1.-). Catalysed by nucleoside triphosphate pyrophosphatase: yhdE.
* UMP <=> Uridine. UMP + H2O <=> Uridine + Orthophosphate (R00963, EC 3.1.3.5). Catalysed by 5'-nucleotidase: BRW83_1795; 5'/3'-nucleotidase: surE.
* UMP <=> Uracil. UMP + Diphosphate <=> Uracil + 5-Phospho-alpha-D-ribose 1-diphosphate (R00966, EC 2.4.2.9). Catalysed by pyrimidine operon attenuation protein / uracil phosphoribosyltransferase: pyrR (BRW83_0830).
* Riboflavin <=> FMN. FMN + H2O <=> Riboflavin + Orthophosphate (R00548, EC 3.1.3.2). Catalysed by 4-phytase / acid phosphatase: appA_1 (BRW83_1278), appA_2 (BRW83_1307); acid phosphatase (class A): phoC (BRW83_1470).
* Thiamin diphosphate <=> Thiamin monophosphate. Thiamin diphosphate + H2O <=> Thiamin monophosphate + Orthophosphate (R00615, EC 3.6.1.-). Catalysed by ribosome biogenesis GTPase / thiamine phosphate phosphatase: rsgA.
* Thiamin diphosphate <=> Thiamin triphosphate. Thiamin diphosphate + ADP <=> Thiamin triphosphate + AMP (R11319, EC 2.7.4.3). Catalysed by adenylate kinase: adk.
* Inositol 1-phosphate <=> myo-Inositol. Inositol 1-phosphate + H2O <=> myo-Inositol + Orthophosphate (R01185, EC 3.1.3.25). Catalysed by myo-inositol-1(or 4)-monophosphatase: suhB.
* 2-Polyprenyl-6-methoxy-1,4-benzoquinone <=> 2-Polyprenyl-3-methyl-6-methoxy-1,4-benzoquinone. 2-Polyprenyl-6-methoxy-1,4-benzoquinone + S-Adenosyl-L-methionine <=> 2-Polyprenyl-3-methyl-6-methoxy-1,4-benzoquinone + S-Adenosyl-L-homocysteine (R08774). Catalysed by demethylmenaquinone methyltransferase / 2-methoxy-6-polyprenyl-1,4-benzoquinol methylase: ubiE_1.
* meso-2,6-Diaminoheptanedioate <=> UDP-N-acetylmuramoyl-L-alanyl-gamma-D-glutamyl-meso-2,6-diaminopimelate. ATP + UDP-N-acetylmuramoyl-L-alanyl-D-glutamate + meso-2,6-Diaminoheptanedioate <=> ADP + Orthophosphate + UDP-N-acetylmuramoyl-L-alanyl-gamma-D-glutamyl-meso-2,6-diaminopimelate (R02788, EC 6.3.2.13). Catalysed by UDP-N-acetylmuramoyl-L-alanyl-D-glutamate--2,6-diaminopimelate ligase: murE (BRW83_0437).
* UDP-N-acetylmuramoyl-L-alanyl-gamma-D-glutamyl-meso-2,6-diaminopimelate <=> UDP-N-acetylmuramoyl-L-alanyl-D-glutamyl-6-carboxy-L-lysyl-D-alanyl-D-alanine. ATP + UDP-N-acetylmuramoyl-L-alanyl-gamma-D-glutamyl-meso-2,6-diaminopimelate + D-Alanyl-D-alanine <=> ADP + Orthophosphate + UDP-N-acetylmuramoyl-L-alanyl-D-glutamyl-6-carboxy-L-lysyl-D-alanyl-D-alanine (R04617, EC 6.3.2.10). Catalysed by UDP-N-acetylmuramoyl-tripeptide--D-alanyl-D-alanine ligase: murF (BRW83_0438).
* UDP-N-acetylmuramoyl-L-alanyl-D-glutamyl-6-carboxy-L-lysyl-D-alanyl-D-alanine <=> Undecaprenyl-diphospho-N-acetylmuramoyl-L-alanyl-D-glutamyl-meso-2,6-diaminopimeloyl-D-alanyl-D-alanine. UDP-N-acetylmuramoyl-L-alanyl-D-glutamyl-6-carboxy-L-lysyl-D-alanyl-D-alanine + di-trans,poly-cis-Undecaprenyl phosphate <=> UMP + Undecaprenyl-diphospho-N-acetylmuramoyl-L-alanyl-D-glutamyl-meso-2,6-diaminopimeloyl-D-alanyl-D-alanine (R05630, EC 2.7.8.13). Catalysed by phospho-N-acetylmuramoyl-pentapeptide-transferase: mraY (BRW83_0439).
* Undecaprenyl-diphospho-N-acetylmuramoyl-L-alanyl-D-glutamyl-meso-2,6-diaminopimeloyl-D-alanyl-D-alanine <=> Undecaprenyl-diphospho-N-acetylmuramoyl-(N-acetylglucosamine)-L-alanyl-D-glutamyl-meso-2,6-diaminopimeloyl-D-alanyl-D-alanine. Undecaprenyl-diphospho-N-acetylmuramoyl-L-alanyl-D-glutamyl-meso-2,6-diaminopimeloyl-D-alanyl-D-alanine + UDP-N-acetyl-alpha-D-glucosamine <=> Undecaprenyl-diphospho-N-acetylmuramoyl-(N-acetylglucosamine)-L-alanyl-D-glutamyl-meso-2,6-diaminopimeloyl-D-alanyl-D-alanine + UDP (R05032, EC 2.4.1.227). Catalysed by UDP-N-acetylglucosamine--N-acetylmuramyl-(pentapeptide) pyrophosphoryl-undecaprenol N-acetylglucosamine transferase: murG (BRW83_0442).
* alpha,alpha'-Trehalose 6-phosphate <=> alpha,alpha-Trehalose. alpha,alpha'-Trehalose 6-phosphate + H2O <=> alpha,alpha-Trehalose + Orthophosphate (R02778, EC 3.1.3.12). Catalysed by trehalose 6-phosphate phosphatase: otsB (BRW83_1820).
* D-Glucuronolactone <=> D-Glucarate. D-Glucuronolactone + NAD+ + 2 H2O <=> D-Glucarate + NADH + H+ (R02957, EC 1.2.1.3). Catalysed by aldehyde dehydrogenase (NAD+): betB.
* Indole-3-acetaldehyde <=> Indole-3-acetate. Indole-3-acetaldehyde + NAD+ + H2O <=> Indole-3-acetate + NADH + H+ (R02678, EC 1.2.1.3). Catalysed by aldehyde dehydrogenase (NAD+): betB.
* Nicotinate D-ribonucleotide <=> Nicotinate D-ribonucleoside. Nicotinate D-ribonucleotide + H2O <=> Nicotinate D-ribonucleoside + Orthophosphate (R03346, EC 3.1.3.5). Catalysed by 5'-nucleotidase: BRW83_1795; 5'/3'-nucleotidase: surE.
* NAD+ <=> NADP+. ATP + NAD+ <=> ADP + NADP+ (R00104, EC 2.7.1.23). Catalysed by NAD+ kinase: nadK (BRW83_0020).
* dGDP <=> dGTP. dGTP + Pyruvate <=> dGDP + Phosphoenolpyruvate (R01858, EC 2.7.1.40). Catalysed by pyruvate kinase: ttuE.
* dGDP <=> dGMP. ATP + dGMP <=> ADP + dGDP (R02090, EC 2.7.4.8). Catalysed by guanylate kinase: gmk.
* dCDP <=> dCMP. ATP + dCMP <=> ADP + dCDP (R01665, EC 2.7.4.25). Catalysed by CMP/dCMP kinase: cmk.
* L-Alanine <=> D-Alanine (R00401, EC 5.1.1.1). Catalysed by alanine racemase: dadX (BRW83_1183).
* Formyl-CoA <=> Oxalyl-CoA. Oxalyl-CoA <=> Formyl-CoA + CO2 (R01908, EC 4.1.1.8). Catalysed by oxalyl-CoA decarboxylase: oxc (BRW83_0575).
* Formyl-CoA + Oxalate <=> Oxalyl-CoA + Formate. Formyl-CoA + Oxalate <=> Formate + Oxalyl-CoA (R07290, EC 2.8.3.16). Catalysed by formyl-CoA transferase: frc_1 (BRW83_0363), frc_2 (BRW83_0531), frc_3 (BRW83_1110).
* Indole <=> L-Tryptophan. L-Serine + Indole <=> L-Tryptophan + H2O (R00674, EC 4.2.1.20). Catalysed by tryptophan synthase alpha chain: trpA; tryptophan synthase beta chain: trpB_1, trpB_2.
* O-Phospho-L-serine <=> L-Cysteine. O-Phospho-L-serine + Hydrogen sulfide <=> L-Cysteine + Orthophosphate (R07274, EC 2.5.1.47). Catalysed by cysteine synthase: cysK1.
* dTTP <=> dTMP. dTTP + H2O <=> dTMP + Diphosphate (R11323, EC 3.6.1.-). Catalysed by nucleoside triphosphate pyrophosphatase: yhdE.
* Thymidine <=> dTMP. dTMP + H2O <=> Thymidine + Orthophosphate (R01569, EC 3.1.3.5). Catalysed by 5'-nucleotidase: BRW83_1795; 5'/3'-nucleotidase: surE.
* 7,8-Diaminononanoate <=> 8-Amino-7-(carboxyamino)nonanoate. 7,8-Diaminononanoate + CO2 <=> 8-Amino-7-(carboxyamino)nonanoate (R12933, EC 6.3.3.3). Catalysed by dethiobiotin synthetase: bioD1.
* Biotin <=> Biotinyl-5'-AMP. ATP + Biotin <=> Diphosphate + Biotinyl-5'-AMP (R01074, EC 6.3.4.15). Catalysed by BirA family transcriptional regulator, biotin operon repressor / biotin---[acetyl-CoA-carboxylase] ligase: birA (BRW83_0352).
* Biotinyl-5'-AMP <=> Holo-[carboxylase]. Biotinyl-5'-AMP + Apo-[carboxylase] <=> AMP + Holo-[carboxylase] (R05145, EC 6.3.4.15). Catalysed by BirA family transcriptional regulator, biotin operon repressor / biotin---[acetyl-CoA-carboxylase] ligase: birA.
* HCO3- <=> CO2. HCO3- + H+ <=> CO2 + H2O (R10092, EC 4.2.1.1). Catalysed by carbonic anhydrase: can (BRW83_0577).
* Maltose <=> D-Glucose. Amylose + n D-Glucose <=> n Maltose (R05196, EC 2.4.1.25). Catalysed by 4-alpha-glucanotransferase: malQ.
* O-Acetyl-L-serine <=> S-Sulfo-L-cysteine. O-Acetyl-L-serine + Thiosulfate <=> S-Sulfo-L-cysteine + Acetate (R03132, EC 2.5.1.144). Catalysed by S-sulfo-L-cysteine synthase (O-acetyl-L-serine-dependent): cysM (BRW83_0513).
* Reduced FMN <=> Prenylated FMNH2. Dimethylallyl phosphate + Reduced FMN <=> Prenylated FMNH2 + Orthophosphate (R11225, EC 2.5.1.129). Catalysed by flavin prenyltransferase: ubiX.
* Molybdoenzyme molybdenum cofactor <=> Guanylyl molybdenum cofactor. Molybdoenzyme molybdenum cofactor + GTP <=> Guanylyl molybdenum cofactor + Diphosphate (R11581, EC 2.7.7.77). Catalysed by molybdenum cofactor guanylyltransferase: mobA (BRW83_1261).
* Propanoate <=> Propanoyl-CoA. ATP + Propanoate + CoA <=> AMP + Diphosphate + Propanoyl-CoA (R00925, EC 6.2.1.1). Catalysed by acetyl-CoA synthetase: acs.
* Propanoate <=> Propanoyl phosphate. ATP + Propanoate <=> ADP + Propanoyl phosphate (R01353, EC 2.7.2.1). Catalysed by acetate kinase: ackA.
* D-Tagatose 6-phosphate <=> D-Tagatose 1,6-bisphosphate. D-Tagatose 6-phosphate + ATP <=> D-Tagatose 1,6-bisphosphate + ADP (R03236, EC 2.7.1.11). Catalysed by ATP-dependent phosphofructokinase / diphosphate-dependent phosphofructokinase: pfp.
* myo-Inositol 4-phosphate <=> myo-Inositol. myo-Inositol 4-phosphate + H2O <=> myo-Inositol + Orthophosphate (R01186, EC 3.1.3.25). Catalysed by myo-inositol-1(or 4)-monophosphatase: suhB.
* 4-Aminobutyraldehyde <=> 4-Aminobutanoate. 4-Aminobutyraldehyde + NADP+ + H2O <=> 4-Aminobutanoate + NADPH + H+ (R01986, EC 1.2.1.3). Catalysed by aldehyde dehydrogenase (NAD+): betB.
* 4-Aminobutyraldehyde <=> 4-Aminobutanoate. 4-Aminobutyraldehyde + NAD+ + H2O <=> 4-Aminobutanoate + NADH + H+ (R02549, EC 1.2.1.3). Catalysed by aldehyde dehydrogenase (NAD+): betB.
* 3,4-Dihydroxymandelaldehyde <=> 3,4-Dihydroxyphenylethyleneglycol. 3,4-Dihydroxyphenylethyleneglycol + NAD+ <=> 3,4-Dihydroxymandelaldehyde + NADH + H+ (R04880, EC 1.1.1.1). Catalysed by alcohol dehydrogenase, propanol-preferring: adhT.
* sn-Glycerol 3-phosphate <=> Glycerone phosphate. sn-Glycerol 3-phosphate + NAD+ <=> Glycerone phosphate + NADH + H+ (R00842, EC 1.1.1.94). Catalysed by glycerol-3-phosphate dehydrogenase (NAD(P)+): gpsA (BRW83_0412).
* sn-Glycerol 3-phosphate <=> Glycerone phosphate. sn-Glycerol 3-phosphate + NADP+ <=> Glycerone phosphate + NADPH + H+ (R00844, EC 1.1.1.94). Catalysed by glycerol-3-phosphate dehydrogenase (NAD(P)+): gpsA.
* sn-Glycerol 3-phosphate <=> 1-Acyl-sn-glycerol 3-phosphate. Acyl phosphate + sn-Glycerol 3-phosphate <=> 1-Acyl-sn-glycerol 3-phosphate + Orthophosphate (R12241, EC 2.3.1.275). Catalysed by acyl phosphate:glycerol-3-phosphate acyltransferase: plsY (BRW83_0598).
* Phytic acid <=> Inositol 1,2,3,5,6-pentakisphosphate. Phytic acid + H2O <=> Inositol 1,2,3,5,6-pentakisphosphate + Orthophosphate (R03372, EC 3.1.3.26). Catalysed by 4-phytase / acid phosphatase: appA_1, appA_2.
* CDP-diacylglycerol <=> Phosphatidylglycerophosphate. CDP-diacylglycerol + sn-Glycerol 3-phosphate <=> CMP + Phosphatidylglycerophosphate (R01801, EC 2.7.8.5). Catalysed by CDP-diacylglycerol---glycerol-3-phosphate 3-phosphatidyltransferase: pgsA (BRW83_0785).
* Phosphatidylglycerophosphate <=> Phosphatidylglycerol. Phosphatidylglycerophosphate + H2O <=> Phosphatidylglycerol + Orthophosphate (R02029, EC 3.1.3.27). Catalysed by phosphatidylglycerophosphatase A: pgpA (BRW83_0535).
* Cardiolipin <=> Phosphatidylglycerol. 2 Phosphatidylglycerol <=> Cardiolipin + Glycerol (R07390, EC 2.7.8.-). Catalysed by cardiolipin synthase A/B: clsB (BRW83_0432), clsA (BRW83_0460).
* D-Glucose 6-phosphate <=> D-Glucose. ATP + D-Glucose <=> ADP + D-Glucose 6-phosphate (R00299, EC 2.7.1.2). Catalysed by glucokinase: glk.
* D-Glucose 6-phosphate <=> D-Fructose 6-phosphate (R00771, EC 5.3.1.9). Catalysed by glucose-6-phosphate isomerase: pgi.
* Cys-Gly <=> Glycine + L-Cysteine. Cys-Gly + H2O <=> L-Cysteine + Glycine (R00899, EC 3.4.11.1, 3.4.11.2, 3.4.13.-). Catalysed by leucyl aminopeptidase: pepA (BRW83_2191); aminopeptidase N: pepN (BRW83_0889); dipeptidase D: pepD (BRW83_1886).
* Glutathione <=> R-S-Glutathione. RX + Glutathione <=> Halide + R-S-Glutathione (R03522, EC 2.5.1.18). Catalysed by glutathione S-transferase: gstB (BRW83_0602).
* R-S-Cysteinylglycine <=> S-Substituted L-cysteine. R-S-Cysteinylglycine + H2O <=> S-Substituted L-cysteine + Glycine (R04951, EC 3.4.11.1, 3.4.11.2, 3.4.13.-). Catalysed by leucyl aminopeptidase: pepA; aminopeptidase N: pepN; dipeptidase D: pepD.
* L-Fuculose 1-phosphate <=> Glycerone phosphate. L-Fuculose 1-phosphate <=> Glycerone phosphate + (S)-Lactaldehyde (R02262, EC 4.1.2.17). Catalysed by L-fuculose-phosphate aldolase: fucA.
* Nitroalkane <=> Nitrite. Ethylnitronate + Oxygen + Reduced FMN <=> Acetaldehyde + Nitrite + FMN + H2O (R00025, EC 1.13.12.16). Catalysed by nitronate monooxygenase: pyrD_2 (BRW83_2152).
* L-Asparagine <=> L-Aspartate. L-Asparagine + H2O <=> L-Aspartate + Ammonia (R00485, EC 3.5.1.1). Catalysed by L-asparaginase: ansB (BRW83_0378).
* Formamide <=> Ammonia. Formamide + H2O <=> Formate + Ammonia (R00524, EC 3.5.1.49). Catalysed by formamidase: fmdA (BRW83_2062).
* ITP <=> IMP. ITP + H2O <=> IMP + Diphosphate (R00720, EC 3.6.1.66). Catalysed by XTP/dITP diphosphohydrolase: rdgB.
* ITP <=> IDP. ATP + IDP <=> ADP + ITP (R00722, EC 2.7.4.6). Catalysed by nucleoside-diphosphate kinase: ndk.
* Ethanol <=> Acetaldehyde. Ethanol + NADP+ <=> Acetaldehyde + NADPH + H+ (R00746, EC 1.1.1.2). Catalysed by alcohol dehydrogenase (NADP+): adhC2 (BRW83_1310).
* Ethanol <=> Acetaldehyde. Ethanol + NAD+ <=> Acetaldehyde + NADH + H+ (R00754, EC 1.1.1.1). Catalysed by alcohol dehydrogenase, propanol-preferring: adhT; alcohol / (R,R)-butanediol / aldehyde dehydrogenase: adh.
* D-Sorbitol <=> D-Fructose. D-Sorbitol + NAD+ <=> D-Fructose + NADH + H+ (R00875, EC 1.1.1.14). Catalysed by L-iditol 2-dehydrogenase: gatD.
* ADP-ribose <=> D-Ribose 5-phosphate. ADP-ribose + H2O <=> AMP + D-Ribose 5-phosphate (R01054, EC 3.6.1.13, 3.6.1.-). Catalysed by ADP-ribose diphosphatase: act (BRW83_0676).
* O-Acetyl-L-homoserine <=> L-Homocysteine. O-Acetyl-L-homoserine + Hydrogen sulfide <=> L-Homocysteine + Acetate (R01287, EC 2.5.1.49). Catalysed by O-acetylhomoserine (thiol)-lyase: mdeA.
* Acyl-[acyl-carrier protein] <=> trans-2,3-Dehydroacyl-[acyl-carrier protein]. Acyl-[acyl-carrier protein] + NADP+ <=> trans-2,3-Dehydroacyl-[acyl-carrier protein] + NADPH + H+ (R01404, EC 1.3.1.10). Catalysed by enoyl-[acyl-carrier protein] reductase I: fabI.
* Cob(I)alamin <=> Cobamide coenzyme. ATP + Cob(I)alamin <=> Triphosphate + Cobamide coenzyme (R01492, EC 2.5.1.17). Catalysed by cob(I)alamin adenosyltransferase: yvqK.
* Deoxycytidine <=> dCMP. dCMP + H2O <=> Deoxycytidine + Orthophosphate (R01664, EC 3.1.3.5). Catalysed by 5'-nucleotidase: BRW83_1795; 5'/3'-nucleotidase: surE.
* (R)-S-Lactoylglutathione <=> (R)-Lactate. (R)-S-Lactoylglutathione + H2O <=> Glutathione + (R)-Lactate (R01736, EC 3.1.2.6). Catalysed by hydroxyacylglutathione hydrolase: BRW83_0256, gloB_2 (BRW83_0918).
* O-Acetyl-L-homoserine <=> L-Homoserine. Acetyl-CoA + L-Homoserine <=> CoA + O-Acetyl-L-homoserine (R01776, EC 2.3.1.31). Catalysed by homoserine O-acetyltransferase/O-succinyltransferase: metX.
* O-Acetyl-L-homoserine <=> L-Homocysteine. O-Acetyl-L-homoserine + Thiosulfate + Thioredoxin + H+ <=> L-Homocysteine + Sulfite + Thioredoxin disulfide + Acetate (R02026). Catalysed by O-acetylhomoserine (thiol)-lyase: mdeA.
* Imidazole-4-acetaldehyde <=> Imidazole-4-acetate. Imidazole-4-acetaldehyde + NAD+ + H2O <=> Imidazole-4-acetate + NADH + H+ (R04065, EC 1.2.1.3). Catalysed by aldehyde dehydrogenase (NAD+): betB.
* Nicotinamide-beta-riboside <=> Nicotinamide D-ribonucleotide. Nicotinamide D-ribonucleotide + H2O <=> Nicotinamide-beta-riboside + Orthophosphate (R02323, EC 3.1.3.5). Catalysed by 5'-nucleotidase: BRW83_1795; 5'/3'-nucleotidase: surE.
* Nicotinamide D-ribonucleotide <=> NAD+. ATP + Nicotinamide D-ribonucleotide <=> Diphosphate + NAD+ (R00137, EC 2.7.7.18). Catalysed by nicotinate-nucleotide adenylyltransferase: nadD.
* Nicotinamide D-ribonucleotide <=> Nicotinate D-ribonucleotide. Nicotinamide D-ribonucleotide + H2O <=> Nicotinate D-ribonucleotide + Ammonia (R02322, EC 3.5.1.42). Catalysed by nicotinamide-nucleotide amidase: pncC (BRW83_0534).
* 2,4-Diketo-3-deoxy-L-fuconate <=> (S)-Lactate. 2,4-Diketo-3-deoxy-L-fuconate + H2O <=> (S)-Lactate + Pyruvate (R10691, EC 3.7.1.26). Catalysed by 2,4-didehydro-3-deoxy-L-rhamnonate hydrolase: BRW83_1430.
* Deoxyuridine <=> dUMP. dUMP + H2O <=> Deoxyuridine + Orthophosphate (R02102, EC 3.1.3.5). Catalysed by 5'-nucleotidase: BRW83_1795; 5'/3'-nucleotidase: surE.
* (R)-Lactaldehyde <=> Methylglyoxal. (R)-Lactaldehyde + NAD+ <=> Methylglyoxal + NADH + H+ (R02527, EC 1.1.1.79). Catalysed by glyoxylate/hydroxypyruvate reductase: ghrA.
* (R)-S-Lactoylglutathione <=> Methylglyoxal. (R)-S-Lactoylglutathione <=> Glutathione + Methylglyoxal (R02530, EC 4.4.1.5). Catalysed by lactoylglutathione lyase: gloA (BRW83_0882).
* beta-D-Fructose 6-phosphate <=> alpha-D-Glucose 6-phosphate. alpha-D-Glucose 6-phosphate <=> beta-D-Fructose 6-phosphate (R02740, EC 5.3.1.9). Catalysed by glucose-6-phosphate isomerase: pgi.
* 3-Oxoacyl-[acyl-carrier protein] <=> (3R)-3-Hydroxyacyl-[acyl-carrier protein]. (3R)-3-Hydroxyacyl-[acyl-carrier protein] + NADP+ <=> 3-Oxoacyl-[acyl-carrier protein] + NADPH + H+ (R02767, EC 1.1.1.100). Catalysed by 3-oxoacyl-[acyl-carrier protein] reductase: fabG_2.
* (3R)-3-Hydroxyacyl-[acyl-carrier protein] <=> trans-2,3-Dehydroacyl-[acyl-carrier protein]. (3R)-3-Hydroxyacyl-[acyl-carrier protein] <=> trans-2,3-Dehydroacyl-[acyl-carrier protein] + H2O (R10208, EC 4.2.1.59). Catalysed by 3-hydroxyacyl-[acyl-carrier-protein] dehydratase: fabZ.
* UDP-N-acetylmuramoyl-L-alanine <=> UDP-N-acetylmuramoyl-L-alanyl-D-glutamate. ATP + UDP-N-acetylmuramoyl-L-alanine + D-Glutamate <=> ADP + Orthophosphate + UDP-N-acetylmuramoyl-L-alanyl-D-glutamate (R02783, EC 6.3.2.9). Catalysed by UDP-N-acetylmuramoylalanine--D-glutamate ligase: murD (BRW83_0440).
* UDP-N-acetylmuramoyl-L-alanyl-gamma-D-glutamyl-L-lysine <=> UDPMurNAc(oyl-L-Ala-D-gamma-Glu-L-Lys-D-Ala-D-Ala). ATP + UDP-N-acetylmuramoyl-L-alanyl-gamma-D-glutamyl-L-lysine + D-Alanyl-D-alanine <=> ADP + Orthophosphate + UDPMurNAc(oyl-L-Ala-D-gamma-Glu-L-Lys-D-Ala-D-Ala) (R04573, EC 6.3.2.10). Catalysed by UDP-N-acetylmuramoyl-tripeptide--D-alanyl-D-alanine ligase: murF.
* UDPMurNAc(oyl-L-Ala-D-gamma-Glu-L-Lys-D-Ala-D-Ala) <=> MurAc(oyl-L-Ala-D-gamma-Glu-L-Lys-D-Ala-D-Ala)-diphospho-undecaprenol. UDPMurNAc(oyl-L-Ala-D-gamma-Glu-L-Lys-D-Ala-D-Ala) + di-trans,poly-cis-Undecaprenyl phosphate <=> UMP + MurAc(oyl-L-Ala-D-gamma-Glu-L-Lys-D-Ala-D-Ala)-diphospho-undecaprenol (R05629, EC 2.7.8.13). Catalysed by phospho-N-acetylmuramoyl-pentapeptide-transferase: mraY.
* MurAc(oyl-L-Ala-D-gamma-Glu-L-Lys-D-Ala-D-Ala)-diphospho-undecaprenol <=> Undecaprenyl-diphospho-N-acetylmuramoyl-(N-acetylglucosamine)-L-alanyl-gamma-D-glutamyl-L-lysyl-D-alanyl-D-alanine. MurAc(oyl-L-Ala-D-gamma-Glu-L-Lys-D-Ala-D-Ala)-diphospho-undecaprenol + UDP-N-acetyl-alpha-D-glucosamine <=> Undecaprenyl-diphospho-N-acetylmuramoyl-(N-acetylglucosamine)-L-alanyl-gamma-D-glutamyl-L-lysyl-D-alanyl-D-alanine + UDP (R05662, EC 2.4.1.227). Catalysed by UDP-N-acetylglucosamine--N-acetylmuramyl-(pentapeptide) pyrophosphoryl-undecaprenol N-acetylglucosamine transferase: murG.
* XTP <=> Xanthosine 5'-phosphate. XTP + H2O <=> Xanthosine 5'-phosphate + Diphosphate (R02720, EC 3.6.1.66). Catalysed by XTP/dITP diphosphohydrolase: rdgB.
* Pantetheine <=> Pantetheine 4'-phosphate. ATP + Pantetheine <=> ADP + Pantetheine 4'-phosphate (R02971, EC 2.7.1.33). Catalysed by type III pantothenate kinase: coaX.
* UDP-N-acetylmuramoyl-L-alanine <=> UDP-N-acetylmuramate. ATP + UDP-N-acetylmuramate + L-Alanine <=> ADP + Orthophosphate + UDP-N-acetylmuramoyl-L-alanine (R03193, EC 6.3.2.8). Catalysed by UDP-N-acetylmuramate--alanine ligase: murC (BRW83_0443).
* 4-Trimethylammoniobutanal <=> 4-Trimethylammoniobutanoate. 4-Trimethylammoniobutanal + NAD+ + H2O <=> 4-Trimethylammoniobutanoate + NADH + H+ (R03283, EC 1.2.1.3). Catalysed by aldehyde dehydrogenase (NAD+): betB.
* 2-Carboxy-2,5-dihydro-5-oxofuran-2-acetate <=> 2-Oxo-2,3-dihydrofuran-5-acetate. 2-Carboxy-2,5-dihydro-5-oxofuran-2-acetate <=> 2-Oxo-2,3-dihydrofuran-5-acetate + CO2 (R03470, EC 4.1.1.44). Catalysed by 4-carboxymuconolactone decarboxylase: BRW83_1312.
* 3'-AMP <=> Adenosine. 3'-AMP + H2O <=> Adenosine + Orthophosphate (R01562, EC 3.1.3.6). Catalysed by 5'/3'-nucleotidase: surE.
* 3'-UMP <=> Uridine. 3'-UMP + H2O <=> Uridine + Orthophosphate (R01877, EC 3.1.3.6). Catalysed by 5'/3'-nucleotidase: surE.
* Carbamate <=> Carbamoyl phosphate. ATP + Carbamate <=> ADP + Carbamoyl phosphate (R01395, EC 6.3.5.5). Catalysed by carbamoyl-phosphate synthase large subunit: carB; carbamoyl-phosphate synthase small subunit: carA.
* Glutaminyl-tRNA <=> L-Glutamine. ATP + L-Glutamine + tRNA(Gln) <=> AMP + Diphosphate + Glutaminyl-tRNA (R03652, EC 6.1.1.18). Catalysed by glutaminyl-tRNA synthetase: glnS (BRW83_0600).
* Glutaminyl-tRNA <=> L-Glutamyl-tRNA(Gln). Glutaminyl-tRNA + L-Glutamate + Orthophosphate + ADP <=> L-Glutamyl-tRNA(Gln) + L-Glutamine + ATP + H2O (R03905, EC 6.3.5.7). Catalysed by aspartyl-tRNA(Asn)/glutamyl-tRNA(Gln) amidotransferase subunit A: gatA (BRW83_0812); aspartyl-tRNA(Asn)/glutamyl-tRNA(Gln) amidotransferase subunit B: gatB (BRW83_0811); aspartyl-tRNA(Asn)/glutamyl-tRNA(Gln) amidotransferase subunit C: gatC (BRW83_0813).
* 3'-CMP <=> Cytidine. 3'-CMP + H2O <=> Cytidine + Orthophosphate (R02370, EC 3.1.3.6). Catalysed by 5'/3'-nucleotidase: surE.
* 5-Hydroxyindoleacetaldehyde <=> 5-Hydroxyindoleacetate. 5-Hydroxyindoleacetaldehyde + NAD+ + H2O <=> 5-Hydroxyindoleacetate + H+ + NADH (R04903, EC 1.2.1.3). Catalysed by aldehyde dehydrogenase (NAD+): betB.
* L-Selenocystathionine <=> Selenohomocysteine. L-Selenocystathionine + H2O <=> Selenohomocysteine + Ammonia + Pyruvate (R04941, EC 4.4.1.13). Catalysed by cysteine-S-conjugate beta-lyase: metC.
* Selenohomocysteine <=> L-Selenomethionine. Selenohomocysteine + 5-Methyltetrahydropteroyltri-L-glutamate <=> L-Selenomethionine + Tetrahydropteroyltri-L-glutamate (R09365, EC 2.1.1.13, 2.1.1.14). Catalysed by 5-methyltetrahydrofolate--homocysteine methyltransferase: metH; 5-methyltetrahydropteroyltriglutamate--homocysteine methyltransferase: metE.
* L-Selenomethionine <=> Selenomethionyl-tRNA(Met). ATP + L-Selenomethionine + tRNA(Met) <=> AMP + Diphosphate + Selenomethionyl-tRNA(Met) (R04773, EC 6.1.1.10). Catalysed by methionyl-tRNA synthetase: metG (BRW83_0856).
* Guanosine 3'-phosphate <=> Guanosine. Guanosine 3'-phosphate + H2O <=> Guanosine + Orthophosphate (R02148, EC 3.1.3.6). Catalysed by 5'/3'-nucleotidase: surE.
* trans-3-Chloroacrylic acid <=> trans-3-Chloroallyl aldehyde. trans-3-Chloroallyl aldehyde + H2O <=> trans-3-Chloroacrylic acid + 2 H+ (R05237, EC 1.2.1.3). Catalysed by aldehyde dehydrogenase (NAD+): betB.
* trans-3-Chloroallyl aldehyde <=> trans-3-Chloro-2-propene-1-ol. trans-3-Chloro-2-propene-1-ol + NAD+ <=> trans-3-Chloroallyl aldehyde + NADH + H+ (R05233, EC 1.1.1.1). Catalysed by alcohol dehydrogenase, propanol-preferring: adhT.
* cis-3-Chloroacrylic acid <=> cis-3-Chloroallyl aldehyde. cis-3-Chloroallyl aldehyde + H2O <=> cis-3-Chloroacrylic acid + 2 H+ (R05238, EC 1.2.1.3). Catalysed by aldehyde dehydrogenase (NAD+): betB.
* cis-3-Chloroallyl aldehyde <=> cis-3-Chloro-2-propene-1-ol. cis-3-Chloro-2-propene-1-ol + NAD+ <=> cis-3-Chloroallyl aldehyde + NADH + H+ (R05234, EC 1.1.1.1). Catalysed by alcohol dehydrogenase, propanol-preferring: adhT.
* Chloroacetic acid <=> Chloroacetaldehyde. Chloroacetaldehyde + NAD+ + H2O <=> Chloroacetic acid + NADH + H+ (R05286, EC 1.2.1.3). Catalysed by aldehyde dehydrogenase (NAD+): betB.
* Chloroacetic acid <=> Glycolate. Chloroacetic acid + H2O <=> Glycolate + Hydrochloric acid (R05287, EC 3.8.1.2). Catalysed by 2-haloacid dehalogenase: yfnB (BRW83_1731).
* (S)-2-Aminobutanoate <=> 2-Oxobutanoate. (S)-2-Aminobutanoate + 2-Oxoglutarate <=> 2-Oxobutanoate + L-Glutamate (R10991, EC 2.6.1.42). Catalysed by branched-chain amino acid aminotransferase: ilvE.
* (S)-2-Aminobutanoate <=> gamma-L-Glutamyl-L-2-aminobutyrate. ATP + L-Glutamate + (S)-2-Aminobutanoate <=> ADP + Orthophosphate + gamma-L-Glutamyl-L-2-aminobutyrate (R10993, EC 6.3.2.2). Catalysed by glutamate---cysteine ligase: BRW83_0394.
* gamma-L-Glutamyl-L-2-aminobutyrate <=> Ophthalmate. ATP + gamma-L-Glutamyl-L-2-aminobutyrate + Glycine <=> ADP + Orthophosphate + Ophthalmate (R10994, EC 6.3.2.3). Catalysed by glutathione synthase: gshB.
* Oxamate <=> Oxalate. Oxamate + H2O <=> Oxalate + Ammonia (R11617, EC 3.5.1.126). Catalysed by oxamate amidohydrolase: ywrD (BRW83_0666).
* H. pylori KDO2-lipid IVA <=> Stearoyl-KDO2-lipid IVA. Octadecanoyl-[acyl-carrier protein] + H. pylori KDO2-lipid IVA <=> Stearoyl-KDO2-lipid IVA + Acyl-carrier protein (R12193, EC 2.3.1.-). Catalysed by Kdo2-lipid IVA lauroyltransferase/acyltransferase: lpxL.
* Acyl-[acyl-carrier protein] <=> Acyl phosphate. Acyl-[acyl-carrier protein] + Orthophosphate <=> Acyl phosphate + Acyl-carrier protein (R12240, EC 2.3.1.274). Catalysed by phosphate acyltransferase: plsX (BRW83_2103).
* Acyl-[acyl-carrier protein] + Malonyl-[acyl-carrier protein] <=> 3-Oxoacyl-[acyl-carrier protein] + CO2 + Acyl-carrier protein (R02768, EC 2.3.1.179). Catalysed by 3-oxoacyl-[acyl-carrier-protein] synthase II: fabF.

Other genes on the map
* mgtA_1 (BRW83_1116): Magnesium-transporting ATPase, P-type 1 [K01535; EC 7.1.2.1]
* atpB (BRW83_0258): ATP synthase subunit a [K02108]
* atpF (BRW83_0260): ATP synthase subunit b [K02109]
* atpE (BRW83_0259): ATP synthase subunit c [K02110]
* atpA (BRW83_0262): ATP synthase subunit alpha [K02111; EC 7.1.2.2, 7.2.2.1]
* atpD1 (BRW83_0264): ATP synthase subunit beta 1 [K02112; EC 7.1.2.2, 7.2.2.1]
* atpH (BRW83_0261): ATP synthase subunit delta [K02113]
* atpC (BRW83_0265): ATP synthase epsilon chain [K02114]
* atpG (BRW83_0263): ATP synthase gamma chain [K02115]
* rfaC (BRW83_0170): Lipopolysaccharide heptosyltransferase 1 [K02841; EC 2.4.99.23]
* rfaF (BRW83_2056): ADP-heptose--LPS heptosyltransferase 2 [K02843; EC 2.4.99.24]
* penA (BRW83_0436): Penicillin-binding protein 2 [K03587; EC 3.4.16.4]
* mtgA (BRW83_0527): Monofunctional biosynthetic peptidoglycan transglycosylase [K03814; EC 2.4.99.28]
* mrcA (BRW83_0041): Penicillin-binding protein 1A [K05366; EC 2.4.99.28, 3.4.16.4]
* mrdA (BRW83_0817): Penicillin-binding protein 2 [K05515; EC 3.4.16.4]
* dacC (BRW83_0248): D-alanyl-D-alanine carboxypeptidase DacC [K07258; EC 3.4.16.4]
* dacB (BRW83_0093): D-alanyl-D-alanine carboxypeptidase DacB [K07259; EC 3.4.16.4, 3.4.21.-]
* BRW83_0996: SCP-2 sterol transfer family protein [K24843]

Modules complete in this genome
* Lysine biosynthesis, DAP dehydrogenase pathway, aspartate => lysine (M00526)
* Valine/isoleucine biosynthesis, pyruvate => valine / 2-oxobutanoate => isoleucine (M00019)
* Cysteine biosynthesis, serine => cysteine (M00021)
* Shikimate pathway, phosphoenolpyruvate + erythrose-4P => chorismate (M00022)
* Tryptophan biosynthesis, chorismate => tryptophan (M00023)
* Phenylalanine biosynthesis, chorismate => phenylpyruvate => phenylalanine (M00024)
* Tyrosine biosynthesis, chorismate => HPP => tyrosine (M00025)
* GABA (gamma-Aminobutyrate) shunt (M00027)
* Histidine biosynthesis, PRPP => histidine (M00026)
* Adenine ribonucleotide biosynthesis, IMP => ADP,ATP (M00049)
* Guanine ribonucleotide biosynthesis, IMP => GDP,GTP (M00050)
* Pyrimidine ribonucleotide biosynthesis, UMP => UDP/UTP,CDP/CTP (M00052)
* Deoxyribonucleotide biosynthesis, ADP/GDP/CDP/UDP => dATP/dGTP/dCTP/dUTP (M00053)
* beta-Oxidation, acyl-CoA synthesis (M00086)
* CMP-KDO biosynthesis, ribulose-5P => CMP-KDO (M00063)
* ADP-LDmanHep biosynthesis, sedoheptulose-7P => ADP-LDmanHep (M00064)
* C1-unit interconversion, prokaryotes (M00140)
* NADH:quinone oxidoreductase, prokaryotes (M00144)
* Citrate cycle, first carbon oxidation, oxaloacetate => 2-oxoglutarate (M00010)
* Glycolysis, core module involving three-carbon compounds (M00002)
* PRPP biosynthesis, ribose-5P => PRPP (M00005)
* Glycolysis (Embden-Meyerhof pathway), glucose => pyruvate (M00001)
* NAD biosynthesis, aspartate => quinolinate => NAD (M00115)
* Glutathione biosynthesis, glutamate => glutathione (M00118)
* Pantothenate biosynthesis, valine/L-aspartate => pantothenate (M00119)
* Pentose phosphate pathway, non-oxidative phase, fructose-6P => ribose-5P (M00007)
* Proline biosynthesis, glutamate => proline (M00015)
* Lysine biosynthesis, succinyl-DAP pathway, aspartate => lysine (M00016)
* Threonine biosynthesis, aspartate => homoserine => threonine (M00018)
* Coenzyme A biosynthesis, pantothenate => CoA (M00120)
* Biotin biosynthesis, pimeloyl-ACP/CoA => biotin (M00123)
* UDP-Glc biosynthesis, Glc => UDP-Glc (M00549)
* Isoleucine biosynthesis, threonine => 2-oxobutanoate => isoleucine (M00570)
* Pimeloyl-ACP biosynthesis, BioC-BioH pathway, malonyl-ACP => pimeloyl-ACP (M00572)
* F-type ATPase, prokaryotes and chloroplasts (M00157)
* Leucine biosynthesis, 2-oxoisovalerate => 2-oxoisocaproate (M00432)
* Fatty acid biosynthesis, initiation (M00082)
* Fatty acid biosynthesis, elongation (M00083)
* Pyruvate oxidation, pyruvate => acetyl-CoA (M00307)
* Phosphatidylethanolamine (PE) biosynthesis, PA => PS => PE (M00093)
* Arginine biosynthesis, ornithine => arginine (M00844)
* dTDP-L-Rha biosynthesis, Glc-1P => dTDP-L-Rha (M00793)
* Glycogen biosynthesis, glucose-1P => glycogen/starch (M00854)
* Lipoic acid biosynthesis, plants and bacteria, octanoyl-ACP => dihydrolipoyl-E2/H (M00881)
* Molybdenum cofactor biosynthesis, GTP => molybdenum cofactor (M00880)
* Pyrimidine deoxyribonucleotide biosynthesis, UDP => dTTP (M00938)
* UDP-GlcNAc biosynthesis, prokaryotes, Fru-6P => UDP-GlcNAc (M00909)
* Thiamine salvage pathway, HMP/HET => TMP (M00899)
* UDP-MurNAc biosynthesis, Fru-6P => UDP-MurNAc (M00995)
* PreQ1 biosynthesis, GTP => 7-Aminomethyl-7-deazaguanine (M00988)
* UDP-MurNAc biosynthesis, anhMurNAc => UDP-MurNAc (M00996)

Related pathways
* Glycolysis / Gluconeogenesis; Citrate cycle (TCA cycle); Pentose phosphate pathway; Pentose and glucuronate interconversions; Fructose and mannose metabolism; Galactose metabolism; Fatty acid biosynthesis; Fatty acid degradation; Ubiquinone and other terpenoid-quinone biosynthesis; Oxidative phosphorylation; Arginine biosynthesis; Purine metabolism; Pyrimidine metabolism; Alanine, aspartate and glutamate metabolism; Glycine, serine and threonine metabolism; Monobactam biosynthesis; Cysteine and methionine metabolism; Valine, leucine and isoleucine degradation; Valine, leucine and isoleucine biosynthesis; Lysine biosynthesis; Lysine degradation; Arginine and proline metabolism; Carbapenem biosynthesis; Histidine metabolism; Tyrosine metabolism; Phenylalanine metabolism; Benzoate degradation; Tryptophan metabolism; Phenylalanine, tyrosine and tryptophan biosynthesis; Novobiocin biosynthesis; beta-Alanine metabolism; Taurine and hypotaurine metabolism; Selenocompound metabolism; Cyanoamino acid metabolism; D-Amino acid metabolism; Glutathione metabolism; Starch and sucrose metabolism; Amino sugar and nucleotide sugar metabolism; Streptomycin biosynthesis; Polyketide sugar unit biosynthesis; Acarbose and validamycin biosynthesis; Lipopolysaccharide biosynthesis; O-Antigen nucleotide sugar biosynthesis; Exopolysaccharide biosynthesis; Peptidoglycan biosynthesis; Teichoic acid biosynthesis; Glycerolipid metabolism; Inositol phosphate metabolism; Glycerophospholipid metabolism; Pyruvate metabolism; Chloroalkane and chloroalkene degradation; Naphthalene degradation; Aminobenzoate degradation; Glyoxylate and dicarboxylate metabolism; Nitrotoluene degradation; Propanoate metabolism; Butanoate metabolism; C5-Branched dibasic acid metabolism; One carbon pool by folate; Methane metabolism; Carbon fixation by Calvin cycle; Other carbon fixation pathways; Thiamine metabolism; Riboflavin metabolism; Vitamin B6 metabolism; Nicotinate and nicotinamide metabolism; Pantothenate and CoA biosynthesis; Biotin metabolism; Lipoic acid metabolism; Folate biosynthesis; Porphyrin metabolism; Terpenoid backbone biosynthesis; Limonene degradation; Carotenoid biosynthesis; Nitrogen metabolism; Sulfur metabolism; Biosynthesis of various plant secondary metabolites
